One subsystem of AGORA 1.03 Cryptobacterium curtum DSM 15641, a genome-scale metabolic model of Cryptobacterium curtum DSM 15641: 10 reactions and 8 genes.

- N-acetyl-D-mannosamine 6-phosphate(2-) ⇌ N-acetyl-D-glucosamine 6-phosphate(2-) in the cytosol. N-acetylmannosamine 6-phosphate epimerase (EC 5.1.3.9), encoded by g.1643.peg.104.
- N-acetyl-D-glucosamine 6-phosphate(2-) + H2O → acetate + D-Glucosamine 6-phosphate in the cytosol. N-Acetylglucosamine-6-Phosphate Deacetylase (EC 3.5.1.25), encoded by g.1643.peg.396.
- D-Glucosamine 6-phosphate + H2O → D-Fructose 6-phosphate + Ammonium in the cytosol. Glucosamine-6-Phosphate Deaminase (EC 3.5.99.6), encoded by g.1643.peg.817.
- D-Fructose 6-phosphate + L-glutamine → D-Glucosamine 6-phosphate + L-glutamate(1-) in the cytosol. Glutamine-Fructose-6-Phosphate Transaminase (EC 2.6.1.16), encoded by 469378.4.peg.167.
- N-Acetyl-D-glucosamine 1-phosphate + H+ + UTP → Diphosphate + UDP-N-acetyl-alpha-D-glucosamine(2-) in the cytosol. UDP-N-Acetylglucosamine Diphosphorylase (EC 2.7.7.23), encoded by 469378.4.peg.93.
- UDP-N-acetyl-alpha-D-glucosamine(2-) ⇌ UDP-N-acetyl-D-mannosamine in the cytosol. UDP-N-acetylglucosamine 2-epimerase (EC 5.1.3.14), encoded by unknown gene.
- UDP-N-acetyl-D-mannosamine + Undecaprenyl diphospho N-acetyl-glucosamine ⇌ N-Acetyl-beta-D-mannosaminyl-1,4-N-acetyl-D- glucosaminyldiphosphoundecaprenol + H+ + UDP in the cytosol. beta-1,4-N-acetylmannosaminyltransferase, encoded by unknown gene.
- UDP-N-acetyl-alpha-D-glucosamine(2-) ⇌ UDP-N-acetyl-D-galactosamine(2-) in the cytosol. UDP-N-Acetylglucosamine 4-Epimerase (EC 5.1.3.2, 5.1.3.7), encoded by g.1643.peg.1320.
- Phosphoenolpyruvate + UDP-N-acetyl-alpha-D-glucosamine(2-) ⇌ phosphate + UDP-N-acetyl-3-O-(1-carboxyvinyl)-D-glucosamine in the cytosol. UDP-N-acetylglucosamine 1-carboxyvinyltransferase (EC 2.5.1.7), encoded by g.1643.peg.473.
- UDP-D-galactose(2-) → UDP-D-galacto-1,4-furanose in the cytosol. UDPgalactopyranose mutase (EC 5.4.99.9), encoded by g.1643.peg.1328.

Subsystem: Aminosugar metabolism